One subsystem of Path2Models BMID000000140973, a genome-scale metabolic model of Allochromatium vinosum (strain ATCC 17899 / DSM 180 / NBRC 103801 / D): 15 reactions and 21 genes.
The model assigns no subsystems; reactions are grouped by the KEGG pathway of their KEGG reaction, so a group may be only a fragment of its pathway. Arrows are two-way because the pipeline did not curate directions.

1. UDP-N-acetylmuramoyl-L-alanyl-D-glutamyl-meso-2,6-diaminoheptanedioate:D-alanyl-D-alanine ligase(ADP-forming), EC 6.3.2.10, 6.3.2.15
   H(+) + UDP-N-acetylmuramoyl-L-alanyl-D-glutamyl-6-carboxy-L-lysyl-D-alanyl-D-alanine + ADP + phosphate ⇌ UDP-N-acetylmuramoyl-L-alanyl-D-gamma-glutamyl-meso-2,6-diaminoheptanedioate(4-) + ATP + D-alanyl-D-alanine  (intracellular)
   Genes: Alvin_0129 or MetaCyc_GCJK_135_MONOMER

2. D-alanine:D-alanine ligase (ADP-forming), EC 6.3.2.4
   H(+) + D-alanyl-D-alanine + ADP + phosphate ⇌ 2 D-alanine zwitterion + ATP  (intracellular)
   Genes: Alvin_0136 or MetaCyc_GCJK_142_MONOMER

3. UDP-N-acetylmuramoyl-L-alanyl-D-glutamyl-L-lysine:alanyl-D-alanine ligase (ADP-forming), EC 6.3.2.10
   H(+) + ADP + UDP-N-acetyl-alpha-D-muramoyl-L-alanyl-gamma-D-glutamyl-L-lysyl-D-alanyl-D-alanine + phosphate ⇌ ATP + D-alanyl-D-alanine + UDP-N-acetylmuramoyl-L-alanyl-D-gamma-glutamyl-L-lysine(3-)  (intracellular)
   Genes: Alvin_0129

4. UDP-N-acetylmuramoyl-L-alanyl-D-glutamate:(L)-meso-2,6-diaminoheptanedioate gamma-ligase (ADP-forming), EC 6.3.2.13
   H(+) + UDP-N-acetylmuramoyl-L-alanyl-D-gamma-glutamyl-meso-2,6-diaminoheptanedioate(4-) + ADP + phosphate ⇌ ATP + meso-2,6-diaminopimelic acid dizwitterion + UDP-N-acetylmuramoyl-L-alanyl-D-glutamate(4-)  (intracellular)
   Genes: Alvin_0427 or MetaCyc_GCJK_436_MONOMER

5. UDP-N-acetylmuramoyl-L-alanine:D-glutamate ligase(ADP-forming), EC 6.3.2.9
   H(+) + ADP + phosphate + UDP-N-acetylmuramoyl-L-alanyl-D-glutamate(4-) ⇌ UDP-N-acetylmuramoyl-L-alaninate(3-) + ATP + D-glutamate  (intracellular)
   Genes: Alvin_0131 or MetaCyc_GCJK_137_MONOMER

6. UDP-N-acetylmuramate:L-alanine ligase (ADP-forming), EC 6.3.2.8
   H(+) + UDP-N-acetylmuramoyl-L-alaninate(3-) + ADP + phosphate ⇌ ATP + L-alanine zwitterion + UDP-N-acetyl-alpha-D-muramate  (intracellular)
   Genes: Alvin_0134 or MetaCyc_GCJK_140_MONOMER

7. UDP-N-acetylmuramate:NADP+ oxidoreductase, EC 1.1.1.158
   H(+) + NADH(2-) + UDP-N-acetyl-3-O-(1-carboxylatovinyl)-alpha-D-glucosamine ⇌ UDP-N-acetyl-alpha-D-muramate + NAD(+)  (intracellular)
   Genes: Alvin_0135

8. UDP-N-acetylmuramate:NADP+ oxidoreductase, EC 1.1.1.158
   H(+) + UDP-N-acetyl-3-O-(1-carboxylatovinyl)-alpha-D-glucosamine + NADPH ⇌ NADP(+) + UDP-N-acetyl-alpha-D-muramate  (intracellular)
   Genes: Alvin_0135 or MetaCyc_GCJK_141_MONOMER

9. undecaprenyl-diphosphate phosphohydrolase, EC 3.6.1.27
   H2O + Undecaprenyl diphosphate ⇌ H(+) + ditrans,octacis-undecaprenyl phosphate + phosphate  (intracellular)
   Genes: Alvin_2122 or MetaCyc_GCJK_2165_MONOMER

10. UDPMurAc(oyl-L-Ala-D-gamma-Glu-L-Lys-D-Ala-D-Ala):undecaprenyl-phosphate phospho-N-acetylmuramoyl-pentapeptide-transferase, EC 2.7.8.13
   undecaprenyldiphosphonato-N-acetylmuramoyl-L-alanyl-D-gamma-glutamyl-L-lysyl-D-alanyl-D-alanine + UMP(2-) ⇌ UDP-N-acetyl-alpha-D-muramoyl-L-alanyl-gamma-D-glutamyl-L-lysyl-D-alanyl-D-alanine + ditrans,octacis-undecaprenyl phosphate  (intracellular)
   Genes: Alvin_0130

11. UDP-N-acetylmuramoyl-L-alanyl-gamma-D-glutamyl-meso-2,6-diaminopimeloyl-D-alanyl-D-alanine:undecaprenyl-phosphate phospho-N-acetylmuramoyl-pentapeptide-transferase, EC 2.7.8.13
   UDP-N-acetylmuramoyl-L-alanyl-D-glutamyl-6-carboxy-L-lysyl-D-alanyl-D-alanine + ditrans,octacis-undecaprenyl phosphate ⇌ N-acetylmuramoyl-L-alanyl-D-glutamyl-meso-2,6-diaminopimelyl-D-alanyl-D-alanine-diphosphoundecaprenol + UMP(2-)  (intracellular)
   Genes: Alvin_0130 or MetaCyc_GCJK_136_MONOMER

12. UDP-N-acetyl-D-glucosamine:undecaprenyl-diphospho-N-acetylmuramoyl-L-alanyl-gamma-D-glutamyl-meso-2,6-diaminopimeloyl-D-alanyl-D-alanine 4-beta-N-acetylglucosaminlytransferase, EC 2.4.1.227
   H(+) + N-acetylmuramoyl-L-alanyl-D-glutamyl-meso-2,6-diaminopimelyl-D-alanyl-D-alanine-diphosphoundecaprenyl-N-acetylglucosamine + UDP ⇌ N-acetylmuramoyl-L-alanyl-D-glutamyl-meso-2,6-diaminopimelyl-D-alanyl-D-alanine-diphosphoundecaprenol + UDP-N-acetyl-alpha-D-glucosamine(2-)  (intracellular)
   Genes: Alvin_0133 or MetaCyc_GCJK_139_MONOMER

13. Phosphoenolpyruvate:UDP-N-acetyl-D-glucosamine 1-carboxyvinyl-transferase, EC 2.5.1.7
   UDP-N-acetyl-alpha-D-glucosamine(2-) + phosphoenolpyruvate ⇌ UDP-N-acetyl-3-O-(1-carboxylatovinyl)-alpha-D-glucosamine + phosphate  (intracellular)
   Genes: Alvin_2836 or MetaCyc_GCJK_2900_MONOMER

14. UDP-N-acetyl-D-glucosamine:N-acetyl-alpha-D-muramyl(oyl-L-Ala-gamma-D-Glu-L-Lys-D-Ala-D-Ala)-diphosphoundecaprenol 4-beta-N-acetylglucosaminlytransferase, EC 2.4.1.227
   H(+) + undecaprenyldiphosphonato-N-acetyl-(N-acetylglucosaminyl)muramoyl-L-alanyl-gamma-D-glutamyl-L-lysyl-D-alanyl-D-alanine + UDP ⇌ undecaprenyldiphosphonato-N-acetylmuramoyl-L-alanyl-D-gamma-glutamyl-L-lysyl-D-alanyl-D-alanine + UDP-N-acetyl-alpha-D-glucosamine(2-)  (intracellular)
   Genes: Alvin_0133 or MetaCyc_GCJK_139_MONOMER

15. [poly-N-acetyl-D-glucosaminyl-(1->4)-(N-acetyl-D-muramoylpentapeptide)]-diphosphoundecaprenol:[N-acetyl-D-glucosaminyl-(1->4)-N-acetyl-D-muramoylpentapeptide]-diphosphoundecaprenol polysaccharidetransferase, EC 2.4.1.129
   [GlcNAc-(1->4)-Mur2Ac(oyl-L-Ala-g-D-Glu-A2pm-D-Ala-D-Ala)]n-diphosphoundecaprenol + Undecaprenyl diphosphate ⇌ [GlcNAc-(1->4)-Mur2Ac(oyl-L-Ala-g-D-Glu-A2pm-D-Ala-D-Ala)]n-diphosphoundecaprenol + N-acetylmuramoyl-L-alanyl-D-glutamyl-meso-2,6-diaminopimelyl-D-alanyl-D-alanine-diphosphoundecaprenyl-N-acetylglucosamine  (intracellular)
   Genes: Alvin_0621

Genes: Alvin_0129, MetaCyc_GCJK_135_MONOMER, Alvin_0427, MetaCyc_GCJK_436_MONOMER, Alvin_0134, MetaCyc_GCJK_140_MONOMER, Alvin_0131, MetaCyc_GCJK_137_MONOMER, Alvin_0136, MetaCyc_GCJK_142_MONOMER, Alvin_2836, MetaCyc_GCJK_2900_MONOMER, Alvin_0135, MetaCyc_GCJK_141_MONOMER, Alvin_2122, MetaCyc_GCJK_2165_MONOMER, Alvin_0133, MetaCyc_GCJK_139_MONOMER, Alvin_0130, MetaCyc_GCJK_136_MONOMER, Alvin_0621

Subsystem: Peptidoglycan biosynthesis